L-phenylalanine biosynthesis III (cytosolic, plants) in an organism or community that the file does not name
Subsystem of 380_genome (pavan-kumar-s/community_modelling), a genome-scale metabolic model of an organism or community that the file does not name. It holds 4 reactions and 4 genes.

1. L-arogenate:2-oxoglutarate aminotransferase (rxn01270_c0), EC 2.6.1.57
   Oxaloacetate + Pretyrosine ⇌ L-Aspartate + Prephenate  (cytosol)
   Genes: NODE_4_126743_127900
   KEGG R01731; MetaNetX MNXR107146

2. L-Phenylalanine:2-oxoglutarate aminotransferase (rxn00493_c0), EC 2.6.1.1, 2.6.1.57, 2.6.1.27
   2-Oxoglutarate + L-Phenylalanine ⇌ L-Glutamate + Phenylpyruvate  (cytosol)
   Genes: NODE_11_50737_51885 or NODE_2_281645_282715 or NODE_4_126743_127900 or NODE_7_64082_65254
   MetaNetX MNXR102631

3. L-Tyrosine:2-oxoglutarate aminotransferase (rxn00527_c0), EC 2.6.1.1
   2-Oxoglutarate + L-Tyrosine ⇌ L-Glutamate + p-hydroxyphenylpyruvate  (cytosol)
   Genes: NODE_11_50737_51885 or NODE_2_281645_282715 or NODE_4_126743_127900 or NODE_7_64082_65254
   KEGG R00734; MetaNetX MNXR105000

4. 2-keto-4-methylthiobutyrate transamination (rxn05108_c0), EC 2.6.1.57
   L-Glutamate + 4-methylthio 2-oxobutyrate ⇌ 2-Oxoglutarate + L-Methionine  (cytosol)
   Genes: NODE_4_126743_127900
   KEGG R07396; MetaNetX MNXR95923